ATP-driven transport in an organism or community that the file does not name
Subsystem of iCTH667 (maranasgroup/iCTH669), a genome-scale metabolic model of an organism or community that the file does not name. It holds 6 reactions and 8 genes.
The model file names no subsystems; reactions are grouped by the subsystem or pathway that their identifiers have in BiGG, VMH, KEGG or MetaCyc, so a group may be only a fragment of its pathway.

1. polar amino acid transport system via abc system (threonine), EC 7.4.2.1
   ATP_c [cytosol] + H2O_c [cytosol] + L Threonine e [extracellular space] <=> ADP_c [cytosol] + H plus c [cytosol] + L Threonine c [cytosol] + Phosphate_c [cytosol]
   Genes: GenBank_diguanylate_cyclase/phosphodiesterase_with_PAS/PAC_sensors and GenBank_ABC_transporter_related_protein_1456 and GenBank_polar_amino_acid_ABC_transporter_inner_membrane_subunit_1457 and GenBank_extracellular_solute__binding_protein_family_3_1458 and GenBank_extracellular_solute__binding_protein_family_3_2982

2. polar amino acid transport system via abc system (tyrosine), EC 7.4.2.1
   ATP_c [cytosol] + H2O_c [cytosol] + L Tyrosine e [extracellular space] <=> ADP_c [cytosol] + H plus c [cytosol] + L Tyrosine c [cytosol] + Phosphate_c [cytosol]
   Genes: GenBank_diguanylate_cyclase/phosphodiesterase_with_PAS/PAC_sensors and GenBank_ABC_transporter_related_protein_1456 and GenBank_polar_amino_acid_ABC_transporter_inner_membrane_subunit_1457 and GenBank_extracellular_solute__binding_protein_family_3_1458 and GenBank_extracellular_solute__binding_protein_family_3_2982

3. polar amino acid transport system via abc system (serine), EC 7.4.2.1
   ATP_c [cytosol] + H2O_c [cytosol] + L Serine e [extracellular space] <=> ADP_c [cytosol] + H plus c [cytosol] + L Serine c [cytosol] + Phosphate_c [cytosol]
   Genes: GenBank_diguanylate_cyclase/phosphodiesterase_with_PAS/PAC_sensors and GenBank_ABC_transporter_related_protein_1456 and GenBank_polar_amino_acid_ABC_transporter_inner_membrane_subunit_1457 and GenBank_extracellular_solute__binding_protein_family_3_1458 and GenBank_extracellular_solute__binding_protein_family_3_2982

4. polar amino acid transport system via abc system (tryptophan), EC 7.4.2.1
   ATP_c [cytosol] + H2O_c [cytosol] + L Tryptophan e [extracellular space] <=> ADP_c [cytosol] + H plus c [cytosol] + L Tryptophan c [cytosol] + Phosphate_c [cytosol]
   Genes: GenBank_diguanylate_cyclase/phosphodiesterase_with_PAS/PAC_sensors and GenBank_ABC_transporter_related_protein_1456 and GenBank_polar_amino_acid_ABC_transporter_inner_membrane_subunit_1457 and GenBank_extracellular_solute__binding_protein_family_3_1458 and GenBank_extracellular_solute__binding_protein_family_3_2982

5. arginine/lysine/histidine transporter system via abc system (arginine), EC 7.4.2.1
   ATP_c [cytosol] + H2O_c [cytosol] + L Arginine e [extracellular space] <=> ADP_c [cytosol] + H plus c [cytosol] + L Arginine c [cytosol] + Phosphate_c [cytosol]
   Genes: GenBank_extracellular_solute__binding_protein_family_3_2278 and GenBank_polar_amino_acid_ABC_transporter_inner_membrane_subunit_2279 and GenBank_ABC_transporter_related_protein_2280

6. arginine/lysine/histidine transporter system via abc system (lysine), EC 7.4.2.1
   ATP_c [cytosol] + H2O_c [cytosol] + L Lysine e [extracellular space] <=> ADP_c [cytosol] + H plus c [cytosol] + L Lysine c [cytosol] + Phosphate_c [cytosol]
   Genes: GenBank_extracellular_solute__binding_protein_family_3_2278 and GenBank_polar_amino_acid_ABC_transporter_inner_membrane_subunit_2279 and GenBank_ABC_transporter_related_protein_2280

Genes: GenBank_diguanylate_cyclase/phosphodiesterase_with_PAS/PAC_sensors, GenBank_ABC_transporter_related_protein_1456, GenBank_polar_amino_acid_ABC_transporter_inner_membrane_subunit_1457, GenBank_extracellular_solute__binding_protein_family_3_1458, GenBank_extracellular_solute__binding_protein_family_3_2982, GenBank_extracellular_solute__binding_protein_family_3_2278, GenBank_polar_amino_acid_ABC_transporter_inner_membrane_subunit_2279, GenBank_ABC_transporter_related_protein_2280